GCA_900200035.1 (dienerlab/2026_strain_course): acrylate degradation II
Organism: an organism or community that the file does not name
5 reactions and 6 genes.

reaction | equation | compartment | EC | gene rule | PMID
Propanoate:CoA ligase (AMP-forming) | ATP + CoA + Propionate → PPi + H+ + AMP + Propionyl-CoA | cytosol | 6.2.1.17 | FZTC01000009_1_87 | -
ATP:propanoate adenylyltransferase | ATP + Propionate → PPi + Propionyladenylate | cytosol | 6.2.1.17 | FZTC01000009_1_87 | -
Propionyladenylate:CoA propionyltransferase | CoA + Propionyladenylate → H+ + AMP + Propionyl-CoA | cytosol | 6.2.1.17 | FZTC01000009_1_87 | -
3-Hydroxypropionyl-CoA hydro-lyase | 3-Hydroxypropanoyl-CoA ⇌ H2O + Acrylyl-CoA | cytosol | 4.2.1.17 | FZTC01000007_1_83 or FZTC01000019_1_103 or FZTC01000019_1_104 or FZTC01000022_1_258 | -
propanoyl-CoA:NADP+ 2-oxidoreductase | NADPH + Acrylyl-CoA → NADP + Propionyl-CoA | cytosol | 1.3.1.84 | FZTC01000045_1_133 | -